Streptomycin biosynthesis in an organism or community that the file does not name
Subsystem of A. shahii H1 (complicatedZ/CGP), a genome-scale metabolic model of an organism or community that the file does not name. It holds 6 reactions and 10 genes.
The model file names no subsystems; reactions are grouped by the subsystem or pathway that their identifiers have in BiGG, VMH, KEGG or MetaCyc, so a group may be only a fragment of its pathway.

- Glucose-1-phosphate + TTP => PPi + dTDPglucose in the cytosol. dTTP:alpha-D-glucose-1-phosphate thymidylyltransferase (EC 2.7.7.24), encoded by MIGLMCHO_01932 or MIGLMCHO_03112.
- dTDPglucose => H2O + dTDP-4-oxo-6-deoxy-D-glucose in the cytosol. dTDPglucose 4,6-hydro-lyase (EC 4.2.1.46), encoded by MIGLMCHO_01936 or MIGLMCHO_02952 or MIGLMCHO_03111.
- dTDP-4-oxo-6-deoxy-D-glucose <=> dTDP-4-oxo-L-rhamnose in the cytosol. dTDP-4-dehydro-6-deoxy-D-glucose 3,5-epimerase (EC 5.1.3.13), encoded by MIGLMCHO_01933.
- NADP + dTDP-rhamnose <=> NADPH + H+ + dTDP-4-oxo-L-rhamnose in the cytosol. dTDP-6-deoxy-L-mannose:NADP+ 4-oxidoreductase (EC 1.1.1.133), encoded by MIGLMCHO_01934.
- H2O + Inositol 3-phosphate => Phosphate + L-Inositol in the cytosol. 1D-myo-Inositol 3-phosphate phosphohydrolase (EC 3.1.3.25), encoded by MIGLMCHO_01759.
- NAD + L-Inositol <=> NADH + H+ + 2-Inosose in the cytosol. myo-Inositol:NAD+ 2-oxidoreductase (EC 1.1.1.18), encoded by MIGLMCHO_03031 or MIGLMCHO_03033.